Methane metabolism in Sphaerochaeta globosa (strain ATCC BAA-1886 / DSM 22777 / Buddy)
Subsystem of Path2Models BMID000000141639, a genome-scale metabolic model of Sphaerochaeta globosa (strain ATCC BAA-1886 / DSM 22777 / Buddy). It holds 22 reactions and 27 genes.
The model assigns no subsystems; reactions are grouped by the KEGG pathway of their KEGG reaction, so a group may be only a fragment of its pathway. Arrows are two-way because the pipeline did not curate directions.

1. D-fructose-1,6-bisphosphate D-glyceraldehyde-3-phosphate-lyase (glycerone-phosphate-forming) (MNXR2184_i), EC 4.1.2.13
   D-fructofuranose 1,6-bisphosphate(4-) <=> D-glyceraldehyde 3-phosphate + glycerone phosphate  (intracellular)
   Genes: SpiBuddy_1890

2. ATP:D-fructose-6-phosphate 1-phosphotransferase (MNXR39694_i), EC 2.7.1.11
   H(+) + D-fructofuranose 1,6-bisphosphate(4-) + ADP <=> ATP + beta-D-fructofuranose 6-phosphate(2-)  (intracellular)
   Genes: SpiBuddy_0581 or SpiBuddy_2912

3. D-arabino-hex-3-ulose-6-phosphate isomerase (MNXR36673_i), EC 5.3.1.27
   beta-D-fructofuranose 6-phosphate(2-) <=> D-arabino-hex-3-ulose 6-phosphate(2-)  (intracellular)
   Genes: SpiBuddy_2421

4. D-Fructose-1,6-bisphosphate 1-phosphohydrolase (MNXR39683_i), EC 3.1.3.11
   H2O + D-fructofuranose 1,6-bisphosphate(4-) <=> beta-D-fructofuranose 6-phosphate(2-) + phosphate  (intracellular)
   Genes: SpiBuddy_0581 or SpiBuddy_2912

5. 3-Phosphoserine:2-oxoglutarate aminotransferase (MNXR32268_i), EC 2.6.1.52
   2-oxoglutarate + O-phospho-L-serine <=> 3-phospho-hydroxypyruvate + L-glutamate  (intracellular)
   Genes: SpiBuddy_1641

6. 3-Phospho-D-glycerate:NAD+ 2-oxidoreductase (MNXR4184_i), EC 1.1.1.95
   H(+) + NADH(2-) + 3-phospho-hydroxypyruvate <=> 3-phospho-D-glycerate + NAD(+)  (intracellular)
   Genes: SpiBuddy_0724 or SpiBuddy_1642

7. 2-Phospho-D-glycerate 2,3-phosphomutase (MNXR4195_i), EC 5.4.2.1, 5.4.2.4
   3-phospho-D-glycerate <=> 2-phospho-D-glycerate  (intracellular)
   Genes: SpiBuddy_0025

8. 2-phospho-D-glycerate hydro-lyase (phosphoenolpyruvate-forming) (MNXR1898_i), EC 4.2.1.11
   H2O + phosphoenolpyruvate <=> 2-phospho-D-glycerate  (intracellular)
   Genes: SpiBuddy_2247

9. D-Glycerate:NAD+ 2-oxidoreductase (MNXR2769_i), EC 1.1.1.26, 1.1.1.29, 1.1.1.79, 1.1.1.81
   H(+) + NADH(2-) + 3-hydroxypyruvate <=> D-glycerate + NAD(+)  (intracellular)
   Genes: SpiBuddy_0178

10. methanol:NAD+ oxidoreductase (MNXR640_i), EC 1.1.1.244
   H(+) + NADH(2-) + formaldehyde <=> methanol + NAD(+)  (intracellular)
   Genes: SpiBuddy_1521

11. Methanol:oxygen oxidereductase (MNXR10335_i), EC 1.1.3.13
   hydrogen peroxide + formaldehyde <=> methanol + dioxygen  (intracellular)
   Genes: SpiBuddy_1521

12. methanol:ferricytochrome-c oxidoreductase (MNXR14745_i), EC 1.1.2.7
   2 H(+) + 2 ferrocytochrome c + formaldehyde <=> methanol + 2 ferricytochrome c  (intracellular)
   Genes: SpiBuddy_1521

13. O-phospho-L-serine phosphohydrolase (MNXR4486_i), EC 3.1.3.2, 3.1.3.26, 3.1.3.3, 3.1.3.8
   H2O + O-phospho-L-serine <=> L-serine + phosphate  (intracellular)
   Genes: SpiBuddy_0887

14. 5,10-Methylenetetrahydrofolate:glycine hydroxymethyltransferase (MNXR2619_i), EC 2.1.2.1
   (6R)-5,10-methylenetetrahydrofolate + H2O + glycine <=> L-serine + (6S)-5,6,7,8-tetrahydrofolate  (intracellular)
   Genes: SpiBuddy_2095 or SpiBuddy_2016

15. 5,10-methylenetetrahydromethanopterin:glycine hydroxymethyltransferase (MNXR18595_i), EC 2.1.2.-, 2.1.2.1
   H2O + glycine + 5,10-methylenetetrahydromethanopterin(3-) <=> L-serine + 5,6,7,8-tetrahydromethanopterin(3-)  (intracellular)
   Genes: SpiBuddy_2095

16. carbon monoxide dehydrogenase/acetyl-CoA synthase (CODH/ACS) (MNXR18594_i), EC 1.2.7.4, 1.2.99.2, 2.1.1.245, 2.3.1.-, 2.3.1.169
   H(+) + acetyl-CoA(4-) + 5,6,7,8-tetrahydromethanopterin(3-) <=> CoA + 5-methyl-5,6,7,8-tetrahydromethanopterin + carbon monoxide(1+)  (intracellular)
   Genes: SpiBuddy_2598 or SpiBuddy_2599

17. L-Serine:glyoxylate aminotransferase (MNXR5465_i), EC 2.6.1.45
   L-serine + glyoxylate <=> glycine + 3-hydroxypyruvate  (intracellular)
   Genes: SpiBuddy_2095

18. acetyl-CoA:phosphate acetyltransferase (MNXR4502_i), EC 2.3.1.8
   CoA + acetyl phosphate(2-) <=> acetyl-CoA(4-) + phosphate  (intracellular)
   Genes: SpiBuddy_1988

19. pyruvate:ferredoxin 2-oxidoreductase (CoA-acetylating) (MNXR56605_i), EC 1.2.7.-, 1.2.7.1
   H(+) + CO(2) + reduced ferredoxin + acetyl-CoA(4-) <=> CoA + oxidized ferredoxin + pyruvate  (intracellular)
   Genes: SpiBuddy_1066 or SpiBuddy_2225 or SpiBuddy_2226 or SpiBuddy_2476 or SpiBuddy_2477 or SpiBuddy_2478 or SpiBuddy_0064

20. ATP:pyruvate,water phosphotransferase (MNXR4414_i), EC 2.7.9.2
   H2O + pyruvate + ATP <=> 2 H(+) + AMP + phosphoenolpyruvate + phosphate  (intracellular)
   Genes: SpiBuddy_2758

21. phosphate:oxaloacetate carboxy-lyase (adding phosphate;phosphoenolpyruvate-forming) (MNXR4381_i), EC 4.1.1.31
   H(+) + oxaloacetate + phosphate <=> CO(2) + H2O + phosphoenolpyruvate  (intracellular)
   Genes: SpiBuddy_2721

22. ATP:acetate phosphotransferase (MNXR390_i), EC 2.7.2.1, 2.7.2.15
   acetyl phosphate(2-) + ADP <=> acetate + ATP  (intracellular)
   Genes: SpiBuddy_1669